One subsystem of Lactobacillus plantarum subsp. plantarum strain TS12 (Tjmoutinho/Lactobacillus), a genome-scale metabolic model of Lactiplantibacillus plantarum subsp. plantarum: 3 reactions and 2 genes.
The model file names no subsystems; reactions are grouped by the subsystem or pathway that their identifiers have in BiGG, VMH, KEGG or MetaCyc, so a group may be only a fragment of its pathway.

1. Acylamide aminohydrolase, EC 3.5.1.4
   H2O + Benzamide → NH3 + Benzoate  (cytosol)
   Genes: 337330_._18_._peg_._2492

2. rxn03721, EC 3.1.8.1
   H2O + DNTP ⇌ H+ + PNP + DETP  (cytosol)
   Genes: 337330_._18_._peg_._2737

3. rxn03837, EC 3.1.8.1
   H2O + Paraoxon ⇌ H+ + PNP + Diethylphosphoric acid  (cytosol)
   Genes: 337330_._18_._peg_._2737

Genes: 337330_._18_._peg_._2492, 337330_._18_._peg_._2737

Subsystem: Aminobenzoate degradation